A KEGG organism pathway
Organism: Elizabethkingia sp. JS20170427COW (Prokaryotes > Bacteria > Bacteroidota > Elizabethkingia)
Derived from the reference map by orthology, which does not show that the pathway is active here.

[Reaction sequence 1]
1. 5-Phospho-alpha-D-ribose 1-diphosphate <=> 1-(5-Phospho-D-ribosyl)-ATP. 1-(5-Phospho-D-ribosyl)-ATP + Diphosphate <=> ATP + 5-Phospho-alpha-D-ribose 1-diphosphate (R01071, EC 2.4.2.17). Catalysed by ATP phosphoribosyltransferase: FGE20_10700.
2. 1-(5-Phospho-D-ribosyl)-ATP => Phosphoribosyl-AMP. 1-(5-Phospho-D-ribosyl)-ATP + H2O <=> Phosphoribosyl-AMP + Diphosphate (R04035, EC 3.6.1.31). Catalysed by phosphoribosyl-AMP cyclohydrolase / phosphoribosyl-ATP pyrophosphohydrolase: FGE20_10660.
3. Phosphoribosyl-AMP => 5-(5-Phospho-D-ribosylaminoformimino)-1-(5-phosphoribosyl)-imidazole-4-carboxamide. Phosphoribosyl-AMP + H2O <=> 5-(5-Phospho-D-ribosylaminoformimino)-1-(5-phosphoribosyl)-imidazole-4-carboxamide (R04037, EC 3.5.4.19). Catalysed by phosphoribosyl-AMP cyclohydrolase / phosphoribosyl-ATP pyrophosphohydrolase: FGE20_10660.
4. 5-(5-Phospho-D-ribosylaminoformimino)-1-(5-phosphoribosyl)-imidazole-4-carboxamide <=> N-(5'-Phospho-D-1'-ribulosylformimino)-5-amino-1-(5''-phospho-D-ribosyl)-4-imidazolecarboxamide (R04640, EC 5.3.1.16). Catalysed by phosphoribosylformimino-5-aminoimidazole carboxamide ribotide isomerase: hisA (FGE20_10670).
5. N-(5'-Phospho-D-1'-ribulosylformimino)-5-amino-1-(5''-phospho-D-ribosyl)-4-imidazolecarboxamide => D-erythro-1-(Imidazol-4-yl)glycerol 3-phosphate. N-(5'-Phospho-D-1'-ribulosylformimino)-5-amino-1-(5''-phospho-D-ribosyl)-4-imidazolecarboxamide + L-Glutamine <=> D-erythro-1-(Imidazol-4-yl)glycerol 3-phosphate + 1-(5'-Phosphoribosyl)-5-amino-4-imidazolecarboxamide + L-Glutamate (R04558, EC 4.3.2.10). Catalysed by imidazole glycerol-phosphate synthase subunit HisF: hisF (FGE20_10665); imidazole glycerol-phosphate synthase subunit HisH: hisH (FGE20_10680).
6. D-erythro-1-(Imidazol-4-yl)glycerol 3-phosphate => 3-(Imidazol-4-yl)-2-oxopropyl phosphate. D-erythro-1-(Imidazol-4-yl)glycerol 3-phosphate <=> 3-(Imidazol-4-yl)-2-oxopropyl phosphate + H2O (R03457, EC 4.2.1.19). Catalysed by imidazoleglycerol-phosphate dehydratase / histidinol-phosphatase: hisB (FGE20_10685).
7. 3-(Imidazol-4-yl)-2-oxopropyl phosphate <=> L-Histidinol phosphate. L-Histidinol phosphate + 2-Oxoglutarate <=> 3-(Imidazol-4-yl)-2-oxopropyl phosphate + L-Glutamate (R03243, EC 2.6.1.9). Catalysed by histidinol-phosphate aminotransferase: hisC (FGE20_10690).
8. L-Histidinol phosphate => L-Histidinol. L-Histidinol phosphate + H2O <=> L-Histidinol + Orthophosphate (R03013, EC 3.1.3.15). Catalysed by imidazoleglycerol-phosphate dehydratase / histidinol-phosphatase: hisB.
9. L-Histidinol => L-Histidinal. L-Histidinol + NAD+ <=> L-Histidinal + NADH + H+ (R03012, EC 1.1.1.23). Catalysed by histidinol dehydrogenase: hisD (FGE20_10695).
10. L-Histidinal => L-Histidine. L-Histidinal + H2O + NAD+ <=> L-Histidine + NADH + H+ (R01163, EC 1.1.1.23). Catalysed by histidinol dehydrogenase: hisD.

[Reaction sequence 2 (genes listed for only part of it)]
1. L-Histidine => Urocanate. L-Histidine <=> Urocanate + Ammonia (R01168, EC 4.3.1.3). Catalysed by histidine ammonia-lyase: hutH (FGE20_06490).
2. Urocanate => 4-Imidazolone-5-propanoate. 4-Imidazolone-5-propanoate <=> Urocanate + H2O (R02914, EC 4.2.1.49). Catalysed by urocanate hydratase: FGE20_09745.
3. 4-Imidazolone-5-propanoate => N-Formimino-L-glutamate. 4-Imidazolone-5-propanoate + H2O <=> N-Formimino-L-glutamate (R02288, EC 3.5.2.7). Catalysed by imidazolonepropionase: FGE20_06325.
4. N-Formimino-L-glutamate => N-Formyl-L-glutamate. Reaction R02286. No gene is listed for this step.
5. N-Formyl-L-glutamate => L-Glutamate. Reaction R00525. No gene is listed for this step.
  Alternative to steps 4-5: N-Formimino-L-glutamate => L-Glutamate. N-Formimino-L-glutamate + H2O <=> L-Glutamate + Formamide (R02285, EC 3.5.3.8). Catalysed by formiminoglutamase: hutG (FGE20_06330).

This pathway is Histidine metabolism - Elizabethkingia sp. JS20170427COW.
KEGG pathway elt00340
Class: Metabolism > Amino acid metabolism

[Modules complete in this genome]
  Histidine biosynthesis, PRPP => histidine (M00026)
  Histidine degradation, histidine => N-formiminoglutamate => glutamate (M00045)
